Nitrobacter_winogradskyi_Nb-255_SEED_model (yw595/SEED): Sucrose Metabolism
Organism: Nitrobacter winogradskyi
3 reactions and 2 genes.

reaction | equation | compartment | EC | gene rule | PMID
UTP:alpha-D-glucose-1-phosphate uridylyltransferase | UTP + Glucose-1-phosphate ⇌ PPi + UDP-glucose | cytosol | 2.7.7.9 | peg.2761 | -
ATP:D-glucose 6-phosphotransferase | ATP + beta-D-Glucose ⇌ ADP + beta-D-Glucose 6-phosphate | cytosol | 2.7.1.1 | peg.887 | -
ATP:D-glucose 6-phosphotransferase | ATP + D-Glucose ⇌ ADP + D-glucose-6-phosphate | cytosol | 2.7.1.2 | peg.887 | -